A KEGG organism pathway
Organism: Luteimonas yindakuii (Prokaryotes > Bacteria > other Gammaproteobacteria > Luteimonas) (part 4 of 6)
Derived from the reference map by orthology, which does not show that the pathway is active here.

## Reaction sequence 52
7) 2-Aminomuconate semialdehyde <=> 2-Aminomuconate. 2-Aminomuconate semialdehyde + NAD+ + H2O <=> 2-Aminomuconate + H+ + NADH (R03889, EC 1.2.1.32). Catalysed by aminomuconate-semialdehyde/2-hydroxymuconate-6-semialdehyde dehydrogenase: E5843_08240.

## Reaction sequence 53 (genes listed for only part of it)
1) Sulfur-carrier protein <=> Adenylyl-[sulfur-carrier protein]. Reaction R07459. No gene is listed for this step.
2) Adenylyl-[sulfur-carrier protein] <=> Thiocarboxy-[sulfur-carrier protein]. Reaction R07461. No gene is listed for this step.
3) New starting compound: L-Tyrosine <=> Iminoglycine. Reaction R10246. No gene is listed for this step.
4) 1-Deoxy-D-xylulose 5-phosphate + Iminoglycine + Thiocarboxy-[sulfur-carrier protein] <=> 2-[(2R,5Z)-2-Carboxy-4-methylthiazol-5(2H)-ylidene]ethyl phosphate. 1-Deoxy-D-xylulose 5-phosphate + Iminoglycine + Thiocarboxy-[sulfur-carrier protein] <=> 2-[(2R,5Z)-2-Carboxy-4-methylthiazol-5(2H)-ylidene]ethyl phosphate + Sulfur-carrier protein + 2 H2O (R10247, EC 2.8.1.10). Catalysed by thiazole synthase: E5843_04255.
5) 2-[(2R,5Z)-2-Carboxy-4-methylthiazol-5(2H)-ylidene]ethyl phosphate <=> 2-(2-Carboxy-4-methylthiazol-5-yl)ethyl phosphate. Reaction R09977. No gene is listed for this step.
6) New starting compound: Aminoimidazole ribotide <=> 4-Amino-2-methyl-5-(phosphooxymethyl)pyrimidine. Aminoimidazole ribotide + S-Adenosyl-L-methionine <=> 4-Amino-2-methyl-5-(phosphooxymethyl)pyrimidine + 5'-Deoxyadenosine + L-Methionine + Formate + CO (R03472, EC 4.1.99.17). Catalysed by phosphomethylpyrimidine synthase: thiC (E5843_02310).
7) 4-Amino-2-methyl-5-(phosphooxymethyl)pyrimidine <=> 4-Amino-5-hydroxymethyl-2-methylpyrimidine diphosphate. ATP + 4-Amino-2-methyl-5-(phosphooxymethyl)pyrimidine <=> ADP + 4-Amino-5-hydroxymethyl-2-methylpyrimidine diphosphate (R04509, EC 2.7.4.7). Catalysed by hydroxymethylpyrimidine/phosphomethylpyrimidine kinase: thiD (E5843_05620).
8) 4-Amino-5-hydroxymethyl-2-methylpyrimidine diphosphate + 2-(2-Carboxy-4-methylthiazol-5-yl)ethyl phosphate <=> Thiamin monophosphate. 4-Amino-5-hydroxymethyl-2-methylpyrimidine diphosphate + 2-(2-Carboxy-4-methylthiazol-5-yl)ethyl phosphate <=> Thiamin monophosphate + Diphosphate + CO2 (R10712, EC 2.5.1.3). Catalysed by thiamine-phosphate pyrophosphorylase: E5843_03865.
9) Thiamin monophosphate <=> Thiamin diphosphate. ATP + Thiamin monophosphate <=> ADP + Thiamin diphosphate (R00617, EC 2.7.4.16). Catalysed by thiamine-monophosphate kinase: thiL (E5843_12625).

## Reaction sequence 54 (genes listed for only part of it)
1) D-Erythrose 4-phosphate <=> 4-Phospho-D-erythronate. Reaction R01825. No gene is listed for this step.
2) 4-Phospho-D-erythronate <=> 2-Oxo-3-hydroxy-4-phosphobutanoate. Reaction R04210. No gene is listed for this step.
3) 2-Oxo-3-hydroxy-4-phosphobutanoate <=> O-Phospho-4-hydroxy-L-threonine. O-Phospho-4-hydroxy-L-threonine + 2-Oxoglutarate <=> 2-Oxo-3-hydroxy-4-phosphobutanoate + L-Glutamate (R05085, EC 2.6.1.52). Catalysed by phosphoserine aminotransferase: serC (E5843_07275).
4) O-Phospho-4-hydroxy-L-threonine <=> 2-Amino-3-oxo-4-phosphonooxybutyrate. O-Phospho-4-hydroxy-L-threonine + NAD+ <=> 2-Amino-3-oxo-4-phosphonooxybutyrate + NADH + H+ (R05681, EC 1.1.1.262). Catalysed by 4-hydroxythreonine-4-phosphate dehydrogenase: pdxA (E5843_11825).
5) 2-Amino-3-oxo-4-phosphonooxybutyrate <=> 3-Amino-2-oxopropyl phosphate. 2-Amino-3-oxo-4-phosphonooxybutyrate <=> 3-Amino-2-oxopropyl phosphate + CO2 (R07406, EC 1.1.1.262). Catalysed by 4-hydroxythreonine-4-phosphate dehydrogenase: pdxA.
6) 3-Amino-2-oxopropyl phosphate <=> Pyridoxine phosphate. 3-Amino-2-oxopropyl phosphate + 1-Deoxy-D-xylulose 5-phosphate <=> Pyridoxine phosphate + Orthophosphate + 2 H2O (R05838, EC 2.6.99.2). Catalysed by pyridoxine 5-phosphate synthase: E5843_00435.
7) Pyridoxine phosphate <=> Pyridoxal phosphate. Pyridoxine phosphate + Oxygen <=> Hydrogen peroxide + Pyridoxal phosphate (R00278, EC 1.4.3.5). Catalysed by pyridoxamine 5'-phosphate oxidase: pdxH (E5843_04460).

## Reaction sequence 55 (genes listed for only part of it)
1) ADP <=> dADP. Reaction R02017. No gene is listed for this step.
2) dADP <=> dATP. ATP + dADP <=> ADP + dATP (R01137, EC 2.7.4.6). Catalysed by nucleoside-diphosphate kinase: E5843_07440.
3) New starting compound: GDP <=> dGDP. Reaction R02019. No gene is listed for this step.
4) dGDP <=> dGTP. ATP + dGDP <=> ADP + dGTP (R01857, EC 2.7.4.6). Catalysed by nucleoside-diphosphate kinase: E5843_07440.
5) New starting compound: CDP <=> dCDP. Reaction R02024. No gene is listed for this step.
6) dCDP <=> dCTP. ATP + dCDP <=> ADP + dCTP (R02326, EC 2.7.4.6). Catalysed by nucleoside-diphosphate kinase: E5843_07440.
7) New starting compound: UDP <=> dUDP. Reaction R02018. No gene is listed for this step.
8) dUDP <=> dUTP. ATP + dUDP <=> ADP + dUTP (R02331, EC 2.7.4.6). Catalysed by nucleoside-diphosphate kinase: E5843_07440.

## Reaction sequence 56 (genes listed for only part of it)
1) UDP <=> dUDP. Reaction R02018. No gene is listed for this step.
2) dUDP <=> dUTP. Reaction R02331 (E5843_07440), as in step 8 of reaction sequence 55.
3) dUTP <=> dUMP. dUTP + H2O <=> dUMP + Diphosphate (R02100, EC 3.6.1.23). Catalysed by dUTP diphosphatase: E5843_01300.
4) dUMP <=> dTMP. dUMP + 5,10-Methylenetetrahydrofolate <=> Dihydrofolate + dTMP (R02101, EC 2.1.1.45). Catalysed by thymidylate synthase: E5843_11855.
5) dTMP <=> dTDP. Reaction R02094. No gene is listed for this step.
6) dTDP <=> dTTP. ATP + dTDP <=> ADP + dTTP (R02093, EC 2.7.4.6). Catalysed by nucleoside-diphosphate kinase: E5843_07440.

## Reaction sequence 57 (genes listed for only part of it)
1) AMP <=> IMP. Reaction R00181. No gene is listed for this step.
2) IMP <=> Inosine. IMP + H2O <=> Inosine + Orthophosphate (R01126, EC 3.1.3.5). Catalysed by 5'-nucleotidase: E5843_08295; 5'/3'-nucleotidase: surE (E5843_05230).
3) From the substrate of step 1: AMP <=> Adenosine. AMP + H2O <=> Adenosine + Orthophosphate (R00183, EC 3.1.3.5). Catalysed by 5'-nucleotidase: E5843_08295; 5'/3'-nucleotidase: surE.
4) Adenosine <=> Inosine. Adenosine + H2O <=> Inosine + Ammonia (R01560, EC 3.5.4.4). Catalysed by purine-nucleoside/S-methyl-5'-thioadenosine phosphorylase / adenosine deaminase: pgeF.
5) Inosine <=> Hypoxanthine. Inosine + Orthophosphate <=> Hypoxanthine + alpha-D-Ribose 1-phosphate (R01863, EC 2.4.2.1). Catalysed by purine-nucleoside/S-methyl-5'-thioadenosine phosphorylase / adenosine deaminase: pgeF.
6) Hypoxanthine <=> Xanthine. Reaction R01768 or R01769. No gene is listed for this step.
7) Xanthine <=> Urate. Reaction R02103 or R02107. No gene is listed for this step.

## Reaction sequence 58 (genes listed for only part of it)
1) Tetrahydrofolate <=> 5,10-Methylenetetrahydrofolate. 5,10-Methylenetetrahydrofolate + Glycine + H2O <=> Tetrahydrofolate + L-Serine (R00945, EC 2.1.2.1). Catalysed by glycine hydroxymethyltransferase: E5843_12665.
2) 5,10-Methylenetetrahydrofolate <=> 5,10-Methenyltetrahydrofolate. 5,10-Methylenetetrahydrofolate + NADP+ <=> 5,10-Methenyltetrahydrofolate + NADPH (R01220, EC 1.5.1.5). Catalysed by methylenetetrahydrofolate dehydrogenase (NADP+) / methenyltetrahydrofolate cyclohydrolase: folD (E5843_07490).
3) 5,10-Methenyltetrahydrofolate <=> 10-Formyltetrahydrofolate. 5,10-Methenyltetrahydrofolate + H2O <=> 10-Formyltetrahydrofolate + H+ (R01655, EC 3.5.4.9). Catalysed by methylenetetrahydrofolate dehydrogenase (NADP+) / methenyltetrahydrofolate cyclohydrolase: folD.
4) 10-Formyltetrahydrofolate <=> Tetrahydrofolate. Reaction R00943. No gene is listed for this step.

## Reaction sequence 59 (genes listed for only part of it)
1) Pantothenate <=> D-4'-Phosphopantothenate. ATP + Pantothenate <=> ADP + D-4'-Phosphopantothenate (R03018, EC 2.7.1.33). Catalysed by type III pantothenate kinase: E5843_03140.
2) D-4'-Phosphopantothenate <=> (R)-4'-Phosphopantothenoyl-L-cysteine. Reaction R04230 or R04231. No gene is listed for this step.
3) (R)-4'-Phosphopantothenoyl-L-cysteine <=> Pantetheine 4'-phosphate. Reaction R03269. No gene is listed for this step.
4) Pantetheine 4'-phosphate <=> Dephospho-CoA. ATP + Pantetheine 4'-phosphate <=> Diphosphate + Dephospho-CoA (R03035, EC 2.7.7.3). Catalysed by pantetheine-phosphate adenylyltransferase: coaD (E5843_05715).
5) Dephospho-CoA <=> CoA. ATP + Dephospho-CoA <=> ADP + CoA (R00130, EC 2.7.1.24). Catalysed by dephospho-CoA kinase: E5843_12490.

## Reaction sequence 60 (genes listed for only part of it)
1) Nitrate <=> Nitrite. Reaction R00798. No gene is listed for this step.
2) Nitrite <=> Nitric oxide. Nitric oxide + H2O + Ferricytochrome c <=> Nitrite + Ferrocytochrome c + H+ (R00783, EC 1.7.2.1). Catalysed by nitrite reductase (NO-forming): nirK (E5843_12210). Alternatively: Nitric oxide + H2O + Oxidized azurin <=> Nitrite + Reduced azurin + H+ (R00785, EC 1.7.2.1). Catalysed by nitrite reductase (NO-forming): nirK.
3) Nitric oxide <=> Nitrous oxide. 2 Nitric oxide + 2 Ferrocytochrome c + 2 H+ <=> Nitrous oxide + 2 Ferricytochrome c + H2O (R00294, EC 1.7.2.5). Catalysed by nitric oxide reductase subunit C: E5843_06820; nitric oxide reductase subunit B: E5843_06825.
4) Nitrous oxide <=> Nitrogen. Reaction R02804. No gene is listed for this step.

## Reaction sequence 61 (genes listed for only part of it)
1) 5-(2-Hydroxyethyl)-4-methylthiazole <=> 4-Methyl-5-(2-phosphooxyethyl)thiazole. Reaction R04448. No gene is listed for this step.
2) New starting compound: 4-Amino-5-hydroxymethyl-2-methylpyrimidine <=> 4-Amino-2-methyl-5-(phosphooxymethyl)pyrimidine. ATP + 4-Amino-5-hydroxymethyl-2-methylpyrimidine <=> ADP + 4-Amino-2-methyl-5-(phosphooxymethyl)pyrimidine (R03471, EC 2.7.1.49). Catalysed by hydroxymethylpyrimidine/phosphomethylpyrimidine kinase: thiD.
3) 4-Amino-2-methyl-5-(phosphooxymethyl)pyrimidine <=> 4-Amino-5-hydroxymethyl-2-methylpyrimidine diphosphate. Reaction R04509 (thiD), as in step 7 of reaction sequence 53.
4) 4-Amino-5-hydroxymethyl-2-methylpyrimidine diphosphate + 4-Methyl-5-(2-phosphooxyethyl)thiazole <=> Thiamin monophosphate. 4-Amino-5-hydroxymethyl-2-methylpyrimidine diphosphate + 4-Methyl-5-(2-phosphooxyethyl)thiazole <=> Diphosphate + Thiamin monophosphate (R03223, EC 2.5.1.3). Catalysed by thiamine-phosphate pyrophosphorylase: E5843_03865.

## Reaction sequence 62 (genes listed for only part of it)
1) 3-Phospho-D-glycerate <=> 3-Phosphonooxypyruvate. 3-Phospho-D-glycerate + NAD+ <=> 3-Phosphonooxypyruvate + NADH + H+ (R01513, EC 1.1.1.95). Catalysed by D-3-phosphoglycerate dehydrogenase / 2-oxoglutarate reductase: serA (E5843_13890).
2) 3-Phosphonooxypyruvate <=> O-Phospho-L-serine. O-Phospho-L-serine + 2-Oxoglutarate <=> 3-Phosphonooxypyruvate + L-Glutamate (R04173, EC 2.6.1.52). Catalysed by phosphoserine aminotransferase: serC.
3) O-Phospho-L-serine <=> L-Serine. Reaction R00582. No gene is listed for this step.

## Reaction sequence 63 (genes listed for only part of it)
1) Chorismate <=> Prephenate (R01715, EC 5.4.99.5). Catalysed by chorismate mutase: E5843_07280.
2) Prephenate <=> Phenylpyruvate. Reaction R01373. No gene is listed for this step.
3) Phenylpyruvate <=> L-Phenylalanine. L-Phenylalanine + 2-Oxoglutarate <=> Phenylpyruvate + L-Glutamate (R00694, EC 2.6.1.57, 2.6.1.9). Catalysed by histidinol-phosphate aminotransferase: E5843_08525; aromatic-amino-acid transaminase: E5843_00525.

## Reaction sequence 64 (genes listed for only part of it)
1) Dimethylallyl diphosphate + Isopentenyl diphosphate <=> Geranyl diphosphate. Dimethylallyl diphosphate + Isopentenyl diphosphate <=> Diphosphate + Geranyl diphosphate (R01658, EC 2.5.1.1). Catalysed by farnesyl diphosphate synthase: E5843_06080.
2) Geranyl diphosphate + Isopentenyl diphosphate <=> trans,trans-Farnesyl diphosphate. Geranyl diphosphate + Isopentenyl diphosphate <=> Diphosphate + trans,trans-Farnesyl diphosphate (R02003, EC 2.5.1.10). Catalysed by farnesyl diphosphate synthase: E5843_06080.
3) trans,trans-Farnesyl diphosphate + Isopentenyl diphosphate <=> Geranylgeranyl diphosphate. Reaction R02061. No gene is listed for this step.

## Reaction sequence 65 (genes listed for only part of it)
1) GMP <=> Guanosine. GMP + H2O <=> Guanosine + Orthophosphate (R01227, EC 3.1.3.5). Catalysed by 5'-nucleotidase: E5843_08295; 5'/3'-nucleotidase: surE.
2) Guanosine <=> Guanine. Guanosine + Orthophosphate <=> Guanine + alpha-D-Ribose 1-phosphate (R02147, EC 2.4.2.1). Catalysed by purine-nucleoside/S-methyl-5'-thioadenosine phosphorylase / adenosine deaminase: pgeF.
3) Guanine <=> Xanthine. Reaction R01676. No gene is listed for this step.
4) Xanthine <=> Urate. Reaction R02103 or R02107. No gene is listed for this step.

## Reaction sequence 66 (genes listed for only part of it)
1) UDP-N-acetyl-alpha-D-glucosamine <=> UDP-N-acetyl-2-amino-2-deoxy-D-glucuronate. UDP-N-acetyl-alpha-D-glucosamine + 2 NAD+ + H2O <=> UDP-N-acetyl-2-amino-2-deoxy-D-glucuronate + 2 NADH + 2 H+ (R00421, EC 1.1.1.136). Catalysed by UDP-N-acetyl-D-glucosamine/UDP-N-acetyl-D-galactosamine dehydrogenase: E5843_05915.
2) UDP-N-acetyl-2-amino-2-deoxy-D-glucuronate <=> UDP-N-acetyl-D-galactosaminuronic acid. Reaction R08706. No gene is listed for this step.
3) From the substrate of step 1: UDP-N-acetyl-alpha-D-glucosamine <=> UDP-N-acetyl-D-galactosamine. Reaction R00418. No gene is listed for this step.
4) UDP-N-acetyl-D-galactosamine <=> UDP-N-acetyl-D-galactosaminuronic acid. UDP-N-acetyl-D-galactosamine + 2 NAD+ + H2O <=> UDP-N-acetyl-D-galactosaminuronic acid + 2 NADH + 2 H+ (R06894, EC 1.1.1.-). Catalysed by UDP-N-acetyl-D-glucosamine/UDP-N-acetyl-D-galactosamine dehydrogenase: E5843_05915.

## Further reactions
  3-Oxopropanoate <=> 3-Hydroxypropanoate. 3-Hydroxypropanoate + NADP+ <=> 3-Oxopropanoate + NADPH + H+ (R09289, EC 1.1.1.-). Catalysed by 3-hydroxypropanoate dehydrogenase: E5843_13055.
  3-Hydroxypropionyl-CoA <=> Propenoyl-CoA. 3-Hydroxypropionyl-CoA <=> Propenoyl-CoA + H2O (R03045, EC 4.2.1.17). Catalysed by 3-hydroxyacyl-CoA dehydrogenase / enoyl-CoA hydratase / 3-hydroxybutyryl-CoA epimerase: E5843_10365.
  Propenoyl-CoA <=> Propanoyl-CoA. Propanoyl-CoA + NADP+ <=> Propenoyl-CoA + NADPH + H+ (R00919, EC 1.3.1.-). Catalysed by acrylyl-CoA reductase (NADPH): E5843_08435.
  2-Hydroxymuconate semialdehyde <=> 2-Hydroxymuconate. 2-Hydroxymuconate semialdehyde + NAD+ + H2O <=> 2-Hydroxymuconate + NADH + H+ (R02762, EC 1.2.1.85). Catalysed by aminomuconate-semialdehyde/2-hydroxymuconate-6-semialdehyde dehydrogenase: E5843_08240.
  2-Hydroxy-5-methyl-cis,cis-muconic semialdehyde <=> 2-Hydroxy-5-methyl-cis,cis-muconate. 2-Hydroxy-5-methyl-cis,cis-muconic semialdehyde + NAD+ + H2O <=> 2-Hydroxy-5-methyl-cis,cis-muconate + NADH + H+ (R05353, EC 1.2.1.85). Catalysed by aminomuconate-semialdehyde/2-hydroxymuconate-6-semialdehyde dehydrogenase: E5843_08240.
  3-Oxo-OPC8-CoA <=> OPC6-CoA. OPC6-CoA + Acetyl-CoA <=> CoA + 3-Oxo-OPC8-CoA (R07891, EC 2.3.1.16). Catalysed by acetyl-CoA acyltransferase: E5843_07425.
  3-Oxo-OPC6-CoA <=> OPC4-CoA. OPC4-CoA + Acetyl-CoA <=> CoA + 3-Oxo-OPC6-CoA (R07895, EC 2.3.1.16). Catalysed by acetyl-CoA acyltransferase: E5843_07425.
  3-Oxo-OPC4-CoA <=> (+)-7-Isojasmonic acid CoA. (+)-7-Isojasmonic acid CoA + Acetyl-CoA <=> CoA + 3-Oxo-OPC4-CoA (R07899, EC 2.3.1.16). Catalysed by acetyl-CoA acyltransferase: E5843_07425.
  Acetoacetyl-CoA <=> (R)-3-Hydroxybutanoyl-CoA. (R)-3-Hydroxybutanoyl-CoA + NADP+ <=> Acetoacetyl-CoA + NADPH + H+ (R01977, EC 1.1.1.36). Catalysed by acetoacetyl-CoA reductase: E5843_08725, phbB (E5843_08735).
  D-Erythrose 4-phosphate + Glycerone phosphate <=> Sedoheptulose 1,7-bisphosphate. Sedoheptulose 1,7-bisphosphate <=> Glycerone phosphate + D-Erythrose 4-phosphate (R01829, EC 4.1.2.13). Catalysed by fructose-bisphosphate aldolase, class I: E5843_00190, E5843_04185.
  Pyruvate <=> (S)-2-Acetolactate. (S)-2-Acetolactate + CO2 <=> 2 Pyruvate (R00226, EC 2.2.1.6). Catalysed by acetolactate synthase I/II/III large subunit: E5843_08830.
  2-Oxobutanoate <=> (S)-2-Aceto-2-hydroxybutanoate. Pyruvate + 2-Oxobutanoate <=> (S)-2-Aceto-2-hydroxybutanoate + CO2 (R08648, EC 2.2.1.6). Catalysed by acetolactate synthase I/II/III large subunit: E5843_08830.
  (S)-3-Methyl-2-oxopentanoic acid <=> L-Isoleucine. L-Isoleucine + 2-Oxoglutarate <=> (S)-3-Methyl-2-oxopentanoic acid + L-Glutamate (R02199, EC 2.6.1.42). Catalysed by branched-chain amino acid aminotransferase: E5843_03645.
  Glutaryl-CoA <=> Crotonoyl-CoA. Glutaryl-CoA + Electron-transferring flavoprotein <=> Crotonoyl-CoA + Reduced electron-transferring flavoprotein + CO2 (R02488, EC 1.3.8.6). Catalysed by glutaryl-CoA dehydrogenase: E5843_10215.
  Chorismate <=> Isochorismate (R01717, EC 5.4.4.2). Catalysed by isochorismate synthase: E5843_04940.
  1,4-Dihydroxy-2-naphthoyl-CoA <=> 1,4-Dihydroxy-2-naphthoate. 1,4-Dihydroxy-2-naphthoyl-CoA + H2O <=> 1,4-Dihydroxy-2-naphthoate + CoA (R07262, EC 3.1.2.28). Catalysed by 1,4-dihydroxy-2-naphthoyl-CoA hydrolase: E5843_00975.
  L-2-Aminoadipate 6-semialdehyde <=> L-2-Aminoadipate (R13037). Catalysed by L-aminoadipate-semialdehyde dehydrogenase: E5843_08770.
  2-Phosphoglycolate <=> Glycolate. 2-Phosphoglycolate + H2O <=> Glycolate + Orthophosphate (R01334, EC 3.1.3.18). Catalysed by phosphoglycolate phosphatase: E5843_13070.
  D-Glycerate <=> 3-Phospho-D-glycerate. ATP + D-Glycerate <=> ADP + 3-Phospho-D-glycerate (R01514, EC 2.7.1.31). Catalysed by D-glycerate 3-kinase: E5843_04455.
  Demethylmenaquinol <=> Menaquinol. Demethylmenaquinol + S-Adenosyl-L-methionine <=> Menaquinol + S-Adenosyl-L-homocysteine (R09736, EC 2.1.1.163). Catalysed by demethylmenaquinone methyltransferase / 2-methoxy-6-polyprenyl-1,4-benzoquinol methylase: ubiE.
  UDP-glucose <=> UDP-glucuronate. UDP-glucose + H2O + 2 NAD+ <=> UDP-glucuronate + 2 NADH + 2 H+ (R00286, EC 1.1.1.22). Catalysed by UDPglucose 6-dehydrogenase: E5843_03625.
  Cob(II)yrinate a,c diamide <=> Adenosyl cobyrinate a,c diamide. 2 ATP + 2 Cob(II)yrinate a,c diamide + [Reduced NADPH---hemoprotein reductase] <=> 2 Triphosphate + 2 Adenosyl cobyrinate a,c diamide + [Oxidized NADPH---hemoprotein reductase] (R12184, EC 2.5.1.17). Catalysed by cob(I)alamin adenosyltransferase: E5843_11805.
  trans-Cinnamate <=> cis-3-(3-Carboxyethenyl)-3,5-cyclohexadiene-1,2-diol. trans-Cinnamate + Oxygen + NADH + H+ <=> cis-3-(3-Carboxyethenyl)-3,5-cyclohexadiene-1,2-diol + NAD+ (R06783, EC 1.14.12.19). Catalysed by 3-phenylpropionate/trans-cinnamate dioxygenase ferredoxin component: E5843_04710.
  5-Carboxy-2-pentenoyl-CoA <=> (3S)-3-Hydroxyadipyl-CoA. 5-Carboxy-2-pentenoyl-CoA + H2O <=> (3S)-3-Hydroxyadipyl-CoA (R06942, EC 4.2.1.17). Catalysed by 3-hydroxyacyl-CoA dehydrogenase / enoyl-CoA hydratase / 3-hydroxybutyryl-CoA epimerase: E5843_10365.
  (3S)-3-Hydroxyadipyl-CoA <=> 3-Oxoadipyl-CoA. (3S)-3-Hydroxyadipyl-CoA + NAD+ <=> 3-Oxoadipyl-CoA + NADH + H+ (R06941, EC 1.1.1.35). Catalysed by 3-hydroxyacyl-CoA dehydrogenase / enoyl-CoA hydratase / 3-hydroxybutyryl-CoA epimerase: E5843_10365.
  3-Oxoadipyl-CoA <=> Succinyl-CoA. Succinyl-CoA + Acetyl-CoA <=> CoA + 3-Oxoadipyl-CoA (R00829, EC 2.3.1.16). Catalysed by acetyl-CoA acyltransferase: E5843_07425.
  3,4-Dihydroxy-L-phenylalanine <=> 4,5-seco-Dopa. 3,4-Dihydroxy-L-phenylalanine + Oxygen <=> 4,5-seco-Dopa (R08836, EC 1.13.11.-). Catalysed by 4,5-DOPA dioxygenase extradiol: ygiD (E5843_05400).
  Coproporphyrin III <=> Fe-coproporphyrin III. Fe-coproporphyrin III + 2 H+ <=> Coproporphyrin III + Fe2+ (R11329, EC 4.99.1.9). Catalysed by protoporphyrin/coproporphyrin ferrochelatase: E5843_14200.
  Pyruvate <=> L-Alanine. L-Alanine + 2-Oxoglutarate <=> Pyruvate + L-Glutamate (R00258, EC 2.6.1.2). Catalysed by alanine-synthesizing transaminase: E5843_13545.
  Anthraniloyl-CoA <=> 2-Methylquinolin-4-ol. Anthraniloyl-CoA + 2 Malonyl-CoA <=> 2-Methylquinolin-4-ol + 3 CO2 + 3 CoA (R12049, EC 2.3.1.-). Catalysed by acyl carrier protein: acpP (E5843_10405), E5843_13845.
  Indoleglycerol phosphate <=> Indole. Indoleglycerol phosphate <=> Indole + D-Glyceraldehyde 3-phosphate (R02340, EC 4.2.1.20). Catalysed by tryptophan synthase alpha chain: E5843_09400; tryptophan synthase beta chain: trpB.
  Acetate <=> Acetyl-CoA. ATP + Acetate + CoA <=> AMP + Diphosphate + Acetyl-CoA (R00235, EC 6.2.1.1). Catalysed by acetyl-CoA synthetase: acs (E5843_13960).
  5,10-Methylenetetrahydrofolate <=> 5-Methyltetrahydrofolate. 5-Methyltetrahydrofolate + NAD+ <=> 5,10-Methylenetetrahydrofolate + NADH + H+ (R07168, EC 1.5.1.54). Catalysed by methylenetetrahydrofolate reductase (NADH): metF (E5843_03655).
  Thiamin monophosphate <=> Thiamine. Thiamin monophosphate + H2O <=> Thiamine + Orthophosphate (R02135, EC 3.1.3.1, 3.1.3.100). Catalysed by alkaline phosphatase: E5843_01125, E5843_05080; ribosome biogenesis GTPase / thiamine phosphate phosphatase: rsgA (E5843_13540).
  (S)-Malate <=> Glyoxylate. (S)-Malate + CoA <=> Acetyl-CoA + H2O + Glyoxylate (R00472, EC 2.3.3.9). Catalysed by malate synthase: E5843_01235.
  L-Threonine <=> 2-Oxobutanoate. L-Threonine <=> 2-Oxobutanoate + Ammonia (R00996, EC 4.3.1.19). Catalysed by threonine dehydratase: E5843_00075.
  7,8-Dihydroneopterin 3'-triphosphate <=> 6-Pyruvoyltetrahydropterin. 7,8-Dihydroneopterin 3'-triphosphate <=> 6-Pyruvoyltetrahydropterin + Triphosphate (R04286, EC 4.2.3.12). Catalysed by 6-pyruvoyltetrahydropterin/6-carboxytetrahydropterin synthase: queD.
  Ammonia <=> L-Glutamine. ATP + L-Glutamate + Ammonia <=> ADP + Orthophosphate + L-Glutamine (R00253, EC 6.3.1.2). Catalysed by glutamine synthetase: glnA (E5843_01010).
  (2R)-3-Sulfolactate <=> 3-Sulfopyruvate. (2R)-3-Sulfolactate + NAD+ <=> 3-Sulfopyruvate + NADH + H+ (R07136, EC 1.1.1.37). Catalysed by malate dehydrogenase: E5843_11255.
  N-Acetylornithine <=> L-Ornithine. N-Acetylornithine + H2O <=> Acetate + L-Ornithine (R00669, EC 3.5.1.16). Catalysed by acetylornithine deacetylase: E5843_08615.
  L-Arginine <=> L-Ornithine + Urea. L-Arginine + H2O <=> L-Ornithine + Urea (R00551, EC 3.5.3.1). Catalysed by arginase: rocF (E5843_03170).
  Acetoacetate <=> (R)-3-Hydroxybutanoate. (R)-3-Hydroxybutanoate + NAD+ <=> Acetoacetate + NADH + H+ (R01361, EC 1.1.1.30). Catalysed by 3-hydroxybutyrate dehydrogenase: E5843_05075.
  1-Dephospho-KDO2-lipid A <=> 1-PEtN-KDO2-lipid A. Phosphatidylethanolamine + 1-Dephospho-KDO2-lipid A <=> Diacylglycerol + 1-PEtN-KDO2-lipid A (R12202, EC 2.7.8.43). Catalysed by lipid A ethanolaminephosphotransferase: E5843_04745.
  L-Serine <=> Pyruvate. L-Serine <=> Pyruvate + Ammonia (R00220, EC 4.3.1.17, 4.3.1.19). Catalysed by L-serine dehydratase: E5843_04380; threonine dehydratase: E5843_00075.
  8-Amino-7-(carboxyamino)nonanoate <=> Dethiobiotin. 8-Amino-7-(carboxyamino)nonanoate + ATP <=> Dethiobiotin + ADP + Orthophosphate (R12934, EC 6.3.3.3). Catalysed by dethiobiotin synthetase: bioD.
  L-Histidine <=> Hercynine. L-Histidine + 3 S-Adenosyl-L-methionine + H+ <=> Hercynine + 3 S-Adenosyl-L-homocysteine (R01169, EC 2.1.1.44). Catalysed by L-histidine Nalpha-methyltransferase: egtD (E5843_00855).
  S-Adenosyl-L-homocysteine <=> L-Homocysteine. S-Adenosyl-L-homocysteine + H2O <=> Adenosine + L-Homocysteine (R00192, EC 3.13.2.1). Catalysed by adenosylhomocysteinase: E5843_03680.
  1D-myo-Inositol 3-phosphate <=> myo-Inositol. 1D-myo-Inositol 3-phosphate + H2O <=> myo-Inositol + Orthophosphate (R01187, EC 3.1.3.25). Catalysed by myo-inositol-1(or 4)-monophosphatase: E5843_09700.
  L-Arginine <=> Agmatine. L-Arginine <=> Agmatine + CO2 (R00566, EC 4.1.1.19). Catalysed by arginine decarboxylase: speA (E5843_01270).
  (S)-1-Pyrroline-5-carboxylate <=> L-Proline. L-Proline + NADP+ <=> (S)-1-Pyrroline-5-carboxylate + NADPH + H+ (R01251, EC 1.5.1.2). Catalysed by pyrroline-5-carboxylate reductase: E5843_04480.
  (S)-Malate <=> Pyruvate + CO2. (S)-Malate + NADP+ <=> Pyruvate + CO2 + NADPH + H+ (R00216, EC 1.1.1.40). Catalysed by malate dehydrogenase (oxaloacetate-decarboxylating)(NADP+): E5843_13530.
  Sulfate <=> Adenylyl sulfate. ATP + Sulfate <=> Diphosphate + Adenylyl sulfate (R00529, EC 2.7.7.4). Catalysed by bifunctional enzyme CysN/CysC: cysC (E5843_04680); sulfate adenylyltransferase subunit 2: cysD (E5843_04675).
  Adenylyl sulfate <=> 3'-Phosphoadenylyl sulfate. ATP + Adenylyl sulfate <=> ADP + 3'-Phosphoadenylyl sulfate (R00509, EC 2.7.1.25). Catalysed by bifunctional enzyme CysN/CysC: cysC.
  sn-Glycerol 3-phosphate <=> 1-Acyl-sn-glycerol 3-phosphate. sn-Glycerol 3-phosphate + Acyl-CoA <=> 1-Acyl-sn-glycerol 3-phosphate + CoA (R00851, EC 2.3.1.15). Catalysed by glycerol-3-phosphate O-acyltransferase: plsB (E5843_14160).
  1-Acyl-sn-glycerol 3-phosphate <=> Phosphatidate. Phosphatidate + CoA <=> 1-Acyl-sn-glycerol 3-phosphate + Acyl-CoA (R02241, EC 2.3.1.51). Catalysed by 1-acyl-sn-glycerol-3-phosphate acyltransferase: E5843_13835.
  (S)-1-Pyrroline-5-carboxylate <=> L-Proline. L-Proline + NAD+ <=> (S)-1-Pyrroline-5-carboxylate + NADH + H+ (R01248, EC 1.5.1.2). Catalysed by pyrroline-5-carboxylate reductase: E5843_04480.
  3-(Methylthio)propanoyl-CoA <=> 3-(Methylthio)acryloyl-CoA. 3-(Methylthio)propanoyl-CoA + Acceptor <=> 3-(Methylthio)acryloyl-CoA + Reduced acceptor (R11130, EC 1.3.99.41). Catalysed by 3-(methylsulfanyl)propanoyl-CoA dehydrogenase: E5843_10710.
  Prephenate <=> L-Arogenate. Oxaloacetate + L-Arogenate <=> L-Aspartate + Prephenate (R01731, EC 2.6.1.57). Catalysed by aromatic-amino-acid transaminase: E5843_00525.
  O-Acetyl-L-serine + Hydrogen sulfide <=> L-Cysteine. O-Acetyl-L-serine + Hydrogen sulfide <=> L-Cysteine + Acetate (R00897, EC 2.5.1.47). Catalysed by cysteine synthase: cysK (E5843_04190), E5843_12185.
  D-Glucose 1-phosphate <=> D-Glucose 6-phosphate (R08639, EC 5.4.2.2). Catalysed by phosphomannomutase / phosphoglucomutase: E5843_01305.
  Hexadecanoic acid <=> Palmitoyl-CoA. ATP + Hexadecanoic acid + CoA <=> AMP + Palmitoyl-CoA + Diphosphate (R01280, EC 6.2.1.3). Catalysed by long-chain-fatty-acid---CoA ligase: E5843_08045.
  Ubiquinone + NADH + H+ => Ubiquinol + NAD+. Ubiquinone + NADH + H+ + 4 H+ <=> Ubiquinol + NAD+ + 4 H+ (R11945, EC 7.1.1.2). Catalysed by NADH-quinone oxidoreductase subunit A: E5843_09365; NADH-quinone oxidoreductase subunit B: E5843_09360; NADH-quinone oxidoreductase subunit C: E5843_09355; NADH-quinone oxidoreductase subunit D: E5843_09350; NADH-quinone oxidoreductase subunit E: nuoE (E5843_09345); NADH-quinone oxidoreductase subunit F: nuoF (E5843_09340); NADH-quinone oxidoreductase subunit G: E5843_09335; NADH-quinone oxidoreductase subunit H: nuoH (E5843_09330); NADH-quinone oxidoreductase subunit I: nuoI (E5843_09325); NADH-quinone oxidoreductase subunit J: E5843_09320; NADH-quinone oxidoreductase subunit K: nuoK (E5843_09315); NADH-quinone oxidoreductase subunit L: nuoL (E5843_09310); NADH-quinone oxidoreductase subunit M: E5843_09305; NADH-quinone oxidoreductase subunit N: nuoN (E5843_09300).
  D-Ribose 5-phosphate <=> 5-Phospho-alpha-D-ribose 1-diphosphate. ATP + D-Ribose 5-phosphate <=> AMP + 5-Phospho-alpha-D-ribose 1-diphosphate (R01049, EC 2.7.6.1). Catalysed by ribose-phosphate pyrophosphokinase: E5843_11530.
  2-Oxoadipate <=> Glutaryl-CoA. 2-Oxoadipate + CoA + NAD+ <=> Glutaryl-CoA + CO2 + NADH + H+ (R01933, EC 1.2.1.-). Catalysed by dihydrolipoyl dehydrogenase: lpdA; 2-oxoglutarate dehydrogenase E2 component (dihydrolipoamide succinyltransferase): sucB.
  Malonyl-[acyl-carrier protein] + Hexadecanoyl-[acp] <=> 3-Oxostearoyl-[acp]. Hexadecanoyl-[acp] + Malonyl-[acyl-carrier protein] <=> 3-Oxostearoyl-[acp] + Acyl-carrier protein + CO2 (R07762, EC 2.3.1.179, 2.3.1.41). Catalysed by 3-oxoacyl-[acyl-carrier-protein] synthase I: E5843_13780; 3-oxoacyl-[acyl-carrier-protein] synthase II: fabF.
  3-Oxostearoyl-[acp] <=> (3R)-3-Hydroxyoctadecanoyl-[acyl-carrier protein]. 3-Oxostearoyl-[acp] + NADPH + H+ <=> (3R)-3-Hydroxyoctadecanoyl-[acyl-carrier protein] + NADP+ (R07763, EC 1.1.1.100). Catalysed by 3-oxoacyl-[acyl-carrier protein] reductase: E5843_08235, fabG.
  (3R)-3-Hydroxyoctadecanoyl-[acyl-carrier protein] <=> (2E)-Octadecenoyl-[acp]. (3R)-3-Hydroxyoctadecanoyl-[acyl-carrier protein] <=> (2E)-Octadecenoyl-[acp] + H2O (R07764, EC 2.3.1.-, 4.2.1.-). Catalysed by 3-hydroxyacyl-[acyl-carrier-protein] dehydratase: fabZ.
  Retinol <=> Retinal. Retinol + NAD+ <=> Retinal + NADH + H+ (R02124, EC 1.1.1.1). Catalysed by S-(hydroxymethyl)glutathione dehydrogenase / alcohol dehydrogenase: E5843_01650.
  CoA <=> Acyl-carrier protein. CoA + Apo-[acyl-carrier protein] <=> Adenosine 3',5'-bisphosphate + Acyl-carrier protein (R01625, EC 2.7.8.-). Catalysed by 4'-phosphopantetheinyl transferase: E5843_13905.
  Pantetheine 4'-phosphate <=> Dephospho-CoA. Dephospho-CoA + H2O <=> Pantetheine 4'-phosphate + AMP (R03036, EC 3.6.1.9). Catalysed by nucleoside triphosphate diphosphatase: mazG (E5843_11930).
  Acetoacetyl-CoA <=> Acetoacetate. Succinyl-CoA + Acetoacetate <=> Succinate + Acetoacetyl-CoA (R00410, EC 2.8.3.5). Catalysed by 3-oxoacid CoA-transferase subunit A: E5843_03615; 3-oxoacid CoA-transferase subunit B: E5843_03620.
  (S)-3-Hydroxybutanoyl-CoA <=> (R)-3-Hydroxybutanoyl-CoA (R03276, EC 5.1.2.3). Catalysed by 3-hydroxyacyl-CoA dehydrogenase / enoyl-CoA hydratase / 3-hydroxybutyryl-CoA epimerase: E5843_10365.
  (R)-3-Hydroxybutanoyl-CoA <=> Poly-beta-hydroxybutyrate. n (R)-3-Hydroxybutanoyl-CoA <=> Poly-beta-hydroxybutyrate + n CoA (R04254, EC 2.3.1.304). Catalysed by poly[(R)-3-hydroxyalkanoate] polymerase subunit PhaC: E5843_09210; poly[(R)-3-hydroxyalkanoate] polymerase subunit PhaE: phaE (E5843_09215).
  Poly-beta-hydroxybutyrate <=> (R)-3-((R)-3-Hydroxybutanoyloxy)butanoate. Poly-beta-hydroxybutyrate + H2O <=> Poly[(R)-3-hydroxybutanoate]x + (R)-3-((R)-3-Hydroxybutanoyloxy)butanoate (R05118, EC 3.1.1.75). Catalysed by poly(3-hydroxybutyrate) depolymerase: phaZ (E5843_05055).
  (R)-3-((R)-3-Hydroxybutanoyloxy)butanoate <=> (R)-3-Hydroxybutanoate. (R)-3-((R)-3-Hydroxybutanoyloxy)butanoate + H2O <=> 2 (R)-3-Hydroxybutanoate (R00048, EC 3.1.1.22). Catalysed by hydroxybutyrate-dimer hydrolase: E5843_14540.
  Crotonoyl-CoA <=> Butanoyl-CoA. Butanoyl-CoA + NAD+ <=> Crotonoyl-CoA + NADH + H+ (R01171, EC 1.3.1.44). Catalysed by enoyl-[acyl-carrier protein] reductase / trans-2-enoyl-CoA reductase (NAD+): E5843_06245.
  Propanoyl-CoA <=> 2-Methylacetoacetyl-CoA. Propanoyl-CoA + Acetyl-CoA <=> CoA + 2-Methylacetoacetyl-CoA (R00927, EC 2.3.1.16). Catalysed by acetyl-CoA acyltransferase: E5843_07425.
  Propanoyl-CoA <=> Enzyme N6-(S-propyldihydrolipoyl)lysine. Propanoyl-CoA + Enzyme N6-(dihydrolipoyl)lysine <=> CoA + Enzyme N6-(S-propyldihydrolipoyl)lysine (R10998, EC 2.3.1.168). Catalysed by 2-oxoisovalerate dehydrogenase E2 component (dihydrolipoyl transacylase): E5843_03205.
  2,5-Dichloro-4-oxohex-2-enedioate <=> 2,5-Dichloro-carboxymethylenebut-2-en-4-olide. 2,5-Dichloro-carboxymethylenebut-2-en-4-olide + H2O <=> 2,5-Dichloro-4-oxohex-2-enedioate (R06835, EC 3.1.1.45). Catalysed by carboxymethylenebutenolidase: E5843_09485.
  L-Glutamate <=> L-Glutamine. L-Glutamine + H2O <=> L-Glutamate + Ammonia (R00256, EC 3.5.1.2, 6.3.5.5). Catalysed by glutaminase: E5843_06845; carbamoyl-phosphate synthase large subunit: carB; carbamoyl-phosphate synthase small subunit: carA.
  2-Oxoglutaramate <=> 2-Oxoglutarate. 2-Oxoglutaramate + H2O <=> 2-Oxoglutarate + Ammonia (R00269, EC 3.5.1.3). Catalysed by omega-amidase: E5843_08980.

This pathway is Metabolic pathways - Luteimonas yindakuii.
KEGG pathway lus01100
